ModelinRefCondition_mercppyr_c (bgoli/cbmpy-dev): Alanine and Aspartate Metabolism
Organism: an organism or community that the file does not name
6 reactions.
The model file names no subsystems; reactions are grouped by the subsystem or pathway that their identifiers have in BiGG, VMH, KEGG or MetaCyc, so a group may be only a fragment of its pathway.

1. alanine racemase (ALAR), EC 5.1.1.1
   L-Alanine ⇌ D-Alanine  (cytosol)

2. aspartate-semialdehyde dehydrogenase, irreversible (ASADi)
   H+ + NADPH + 4-Phospho-L-aspartate → NADP+ + Phosphate + L-Aspartate 4-semialdehyde  (cytosol)

3. L-asparaginase (ASNN), EC 3.5.1.1, 3.5.1.38, 3.5.5.4
   H2O + L-Asparagine → L-Aspartate + Ammonium  (cytosol)

4. aspartate transaminase (ASPTA), EC 2.6.1.1
   2-Oxoglutarate + L-Aspartate ⇌ L-Glutamate + Oxaloacetate  (cytosol)

5. L-aspartate oxidase (ASPO1), EC 1.4.3.16, 1.4.3.2
   L-Aspartate + H2O + O2 → Ammonium + Oxaloacetate + Hydrogen peroxide  (cytosol)

6. asparagine synthase (glutamine-hydrolysing) (ASNS1), EC 6.3.5.4
   ATP + H2O + L-Glutamine + L-Aspartate → H+ + Diphosphate + L-Glutamate + AMP + L-Asparagine  (cytosol)